Toluene degradation in Escherichia coli O104:H4 (strain 2009EL-2071)
Subsystem of Path2Models BMID000000142597, a genome-scale metabolic model of Escherichia coli O104:H4 (strain 2009EL-2071). It holds 4 reactions and 5 genes.
The model assigns no subsystems; reactions are grouped by the KEGG pathway of their KEGG reaction, so a group may be only a fragment of its pathway. Arrows are two-way because the pipeline did not curate directions.

- H2O + 3-Chloro-2-methyldienelactone <=> H(+) + 3-chloro-2-methyl-maleylacetate in the intracellular. dienelactone hydrolase (EC 3.1.1.45), encoded by O3O_00630 or O3O_21730.
- H2O + 2-chloro-5-methyl-dienelactone <=> H(+) + 2-chloro-5-methyl-maleylacetate in the intracellular. dienelactone hydrolase (EC 3.1.1.-, 3.1.1.45), encoded by O3O_00630 or O3O_21730.
- H2O + 3-phenylphenol + NADP(+) <=> H(+) + dioxygen + NADPH + toluene in the intracellular. Toluene,NADPH:oxogen oxidoreductase (3-hydroxylating) (EC 1.14.13.-), encoded by O3O_07340.
- H(+) + NADH(2-) + dioxygen + toluene <=> toluene-cis-1,2-dihydrodiol + NAD(+) in the intracellular. toluene,NADH:oxygen oxidoreductase (1,2-hydroxylating) (EC 1.14.12.11), encoded by O3O_18935 or O3O_18945.